1167 (emmaatlls/git_repository_emma): Reactions with no subsystem
Organism: an organism or community that the file does not name
243 reactions and 18 genes.

reaction | equation | compartment | EC | gene rule | PMID
ACONTa_1: Aconitase I | Citrate <=> Cis-Aconitate + H2O | cytosol | - | BDLOJB_03550 | -
ACONTb_1: Aconitase II | Cis-Aconitate + H2O <=> Isocitrate | cytosol | - | BDLOJB_03550 | -
ADSELR: Phosphoadenylyl selenate reductase  thioredoxin | 3'-Phosphoadenylylselenate + Reduced thioredoxin => 2 H+ + Adenosine 3',5'-bisphosphate + Selenite + Oxidized thioredoxin | cytosol | - | BDLOJB_02826 or BDLOJB_03136 or BDLOJB_04501 | -
ALCDpp: Alcohol dehydrogenase  forward rxn  ethanol   acetaldehyde | Ethanol + Pyrroloquinoline-quinone => Acetaldehyde + Reduced pyrroloquinoline-quinone | periplasm | - | - | -
ANSN: Anthranilate synthase (NH3) | Chorismate + Ammonia => Anthranilate + H2O + Pyruvate | cytosol | - | BDLOJB_01197 | -
ACLSa_1: Pyruvate acetaldehydetransferase (decarboxylating) | 2 H+ + Pyruvate + Thiamine diphosphate => 2-(alpha-Hydroxyethyl)thiamine diphosphate + CO2 | cytosol | - | BDLOJB_04775 and BDLOJB_04928 | -
ACHBS2: 2-aceto-2-hydroxybutanoate synthase | 2-(alpha-Hydroxyethyl)thiamine diphosphate + 2-Oxobutanoate => (S)-2-Aceto-2-hydroxybutanoate + H+ + Thiamine diphosphate | cytosol | - | BDLOJB_04775 and BDLOJB_04928 | -
PDC | 2-(alpha-Hydroxyethyl)thiamine diphosphate <=> Acetaldehyde + Thiamine diphosphate | cytosol | - | BDLOJB_04767 | -
Growth: Biomass reaction | 0.000223 10-Formyltetrahydrofolate [cytosol] + 0.513689 L-Alanine [cytosol] + 0.000223 S-Adenosyl-L-methionine [cytosol] + 0.295792 L-Arginine [cytosol] + 0.241055 L-Asparagine [cytosol] + 0.241055 L-Aspartate [cytosol] + 54.1248 ATP [cytosol] + 0.005205 Calcium [cytosol] + 0.005205 Chloride [cytosol] + 0.000576 CoA [cytosol] + 0.0001 Co2+ [cytosol] + 0.133508 CTP [cytosol] + 0.000709 Copper [cytosol] + 0.09158 L-Cysteine [cytosol] + 0.026166 DATP [cytosol] + 0.027017 DCTP [cytosol] + 0.027017 DGTP [cytosol] + 0.026166 DTTP [cytosol] + 0.000223 FAD [cytosol] + 0.006715 Fe2+ [cytosol] + 0.007808 Iron (Fe3+) [cytosol] + 0.26316 L-Glutamine [cytosol] + 0.26316 L-Glutamate [cytosol] + 0.612638 Glycine [cytosol] + 0.215096 GTP [cytosol] + 48.6015 H2O [cytosol] + 0.094738 L-Histidine [cytosol] + 0.290529 L-Isoleucine [cytosol] + 0.195193 Potassium [cytosol] + 0.019456 KDO(2)-lipid IV(A) [periplasm] + 0.450531 L-Leucine [cytosol] + 0.343161 L-Lysine [cytosol] + 0.153686 L-Methionine [cytosol] + 0.008675 Magnesium [cytosol] + 0.000223 5,10-Methylenetetrahydrofolate [cytosol] + 0.000691 Manganese [cytosol] + 0.0001 Menaquinol 8 [cytosol] + 0.013894 Two disacharide linked murein units, pentapeptide crosslinked tetrapeptide (A2pm->D-ala) (middle of chain) [periplasm] + 0.001831 NAD+ [cytosol] + 0.000447 NADP+ [cytosol] + 0.017868 Phosphatidylethanolamine (dihexadecanoyl, n-C16:0) [cytosol] + 0.045946 Phosphatidylethanolamine (dihexadecanoyl, n-C16:0) [periplasm] + 0.054154 Phosphatidylethanolamine (dihexadec-9enoyl, n-C16:1) [cytosol] + 0.02106 Phosphatidylethanolamine (dihexadec-9enoyl, n-C16:1) [periplasm] + 0.185265 L-Phenylalanine [cytosol] + 0.000223 Protoheme [cytosol] + 0.221055 L-Proline [cytosol] + 0.000223 Pyridoxal 5'-phosphate [cytosol] + 0.000223 Riboflavin C17H20N4O6 [cytosol] + 0.215792 L-Serine [cytosol] + 0.000223 Siroheme [cytosol] + 0.004338 Sulfate [cytosol] + 0.000223 5,6,7,8-Tetrahydrofolate [cytosol] + 0.000223 Thiamine diphosphate [cytosol] + 0.253687 L-Threonine [cytosol] + 0.056843 L-Tryptophan [cytosol] + 0.137896 L-Tyrosine [cytosol] + 0.144104 UTP [cytosol] + 0.423162 L-Valine [cytosol] + 0.000341 Zinc [cytosol] => 53.95 ADP [cytosol] + 53.95 H+ [cytosol] + 53.9457 Phosphate [cytosol] + 0.773903 Diphosphate [cytosol] | several | - | - | -
ACLSb_1: Acetolactate synthase | 2-(alpha-Hydroxyethyl)thiamine diphosphate + Pyruvate => (S)-2-Acetolactate + H+ + Thiamine diphosphate | cytosol | - | BDLOJB_04775 and BDLOJB_04928 | -
CTPS1_2: CTP synthase (NH3) | ATP + Ammonia + UTP => ADP + CTP + H+ + Phosphate | cytosol | - | BDLOJB_04079 | -
DHMPTRx: Dihydromonapterin reductase | Dihydromonapterin + H+ + NADH => NAD+ + Tetrahydromonapterin | cytosol | - | BDLOJB_04838 | -
GLNS_1: Glutamine synthetase | ATP + L-Glutamate + Ammonia => ADP + L-Glutamine + Phosphate | cytosol | - | BDLOJB_04048 | -
GLUTRS_2: Glutamyl tRNA synthetase | ATP + L-Glutamate + TRNA (Glu) => AMP + L-Glutamyl-tRNA(Glu) + Diphosphate | cytosol | - | BDLOJB_02496 | -
GRXR: Glutaredoxin reductase | Glutaredoxin (oxidized) + 2 Reduced glutathione => Glutaredoxin (reduced) + Oxidized glutathione | cytosol | 1.8.4.2 | - | -
H2CO3D2: Carboxylic acid dissociation | H+ + Bicarbonate <=> Carbonic acid | cytosol | - | none (spontaneous) | -
HMBS_1: Hydroxymethylbilane synthase | H2O + 4 Porphobilinogen => 4 H+ + Hydroxymethylbilane + 4 Ammonia | cytosol | - | BDLOJB_02433 | -
HPHACA: 2--hydroxyphenylacetate hydroxylase | 2-Hydroxyphenylacetate + H+ + NADH + O2 => H2O + Homogentisate + NAD+ | cytosol | - | - | -
NOX: NADH oxidase | H+ + NADH + O2 => Hydrogen peroxide + NAD+ | cytosol | 1.6.3.1, 1.6.3.3 | BDLOJB_00107 | -
NPHSa: Naphthoate synthase a | H+ + O-Succinylbenzoyl-CoA => 1,4-Dihydroxy-2-naphthoyl-CoA + H2O | cytosol | - | BDLOJB_05010 | -
NPHSb: Naphthoate synthase b | 1,4-Dihydroxy-2-naphthoyl-CoA + H2O => CoA + 1,4-Dihydroxy-2-naphthoate + H+ | cytosol | - | - | -
PDX5PSa: Pyrodoxine-5-phosphate synthase a | NAD+ + O-Phospho-4-hydroxy-L-threonine => 2-Amino-3-oxo-4-phosphonooxybutyrate + H+ + NADH | cytosol | - | BDLOJB_02132 | -
PDX5PSb: Pyrodoxine-5-phosphate synthase b | 2-Amino-3-oxo-4-phosphonooxybutyrate + H+ => 3-Amino-2-oxopropyl phosphate + CO2 | cytosol | - | - | -
PDX5PSc: Pyrodoxine-5-phosphate synthase c | 3-Amino-2-oxopropyl phosphate + 1-deoxy-D-xylulose 5-phosphate <=> 2 H2O + H+ + Pyridoxine 5'-phosphate + Phosphate | cytosol | - | BDLOJB_03210 | -
TRPS3_1: Tryptophan synthase | C'-(3-Indolyl)-glycerol 3-phosphate => Glyceraldehyde 3-phosphate + Indole | cytosol | - | BDLOJB_01201 | -
TRPS2_1: Tryptophan synthase | Indole + L-Serine <=> H2O + L-Tryptophan | cytosol | - | BDLOJB_01201 | -
EX_15dap_e: 1,5-Diaminopentane exchange | 1,5-Diaminopentane <=> | extracellular space | - | - | -
EX_2m35mdntha_e: N  2 methyl 3 5 dinitrophenyl  4 methyl 3 5 dinitroaniline exchange | N 2 methyl 3 5 dinitrophenyl 4 methyl 3 5 dinitroaniline <=> | extracellular space | - | - | -
EX_2mbald_e: 2 methylbutyraldehyde exchange | 2 methylbutyraldehyde <=> | extracellular space | - | - | -
EX_35dnta_e: N N bis 3 5 dinitrotolyl  amine exchange | N N bis 3 5 dinitrotolyl amine <=> | extracellular space | - | - | -
EX_3mb_e: 3-Methylbutanoic acid exchange | 3-Methylbutanoic acid <=> | extracellular space | - | - | -
EX_4abut_e: 4-Aminobutanoate exchange | 4-Aminobutanoate <=> | extracellular space | - | - | -
EX_4ahmmp_e: 4-Amino-5-hydroxymethyl-2-methylpyrimidin e exchange | 4-Amino-5-hydroxymethyl-2-methylpyrimidine <=> | extracellular space | - | - | -
EX_4hba_e: 4-Hydroxy-benzyl alcohol exchange | 4-Hydroxy-benzyl alcohol <=> | extracellular space | - | - | -
EX_4hbald_e: 4-Hydroxybenzaldehyde exchange | 4-Hydroxybenzaldehyde <=> | extracellular space | - | - | -
EX_4hbz_e: EX 4hbz LPAREN e RPAREN | 4-Hydroxybenzoate <=> | extracellular space | - | - | -
EX_4hpro_LT_e: Exchange reaction for hydroxy proline | Trans 4 Hydroxy L proline <=> | extracellular space | - | - | -
EX_5dglcn_e: 5-Dehydro-D-gluconate exchange | 5-Dehydro-D-gluconate <=> | extracellular space | - | - | -
EX_5drib_e | 5'-deoxyribose <=> | extracellular space | - | - | -
EX_LalaDglu_e: L-alanine-D-glutamate exchange | L-alanine-D-glutamate <=> | extracellular space | - | - | -
EX_LalaLglu_e: L-alanine-L-glutamate exchange | L-alanine-L-glutamate <=> | extracellular space | - | - | -
EX_Larab_e: Alpha L Arabinan exchange | Alpha L Arabinan <=> | extracellular space | - | - | -
EX_abt__L_e: L Arabinitol exchange | L Arabinitol <=> | extracellular space | - | - | -
EX_abt_e: L Arabinitol exchange | L Arabinitol <=> | extracellular space | - | - | -
EX_ac_e: Acetate exchange | Acetate <=> | extracellular space | - | - | -
EX_acald_e: Acetaldehyde exchange | Acetaldehyde <=> | extracellular space | - | - | -
EX_acmana_e: N-Acetyl-D-mannosamine exchange | N-Acetyl-D-mannosamine <=> | extracellular space | - | - | -
EX_actn__R_e: EX actn R LPAREN e RPAREN | R Acetoin <=> | extracellular space | - | - | -
EX_ad_e: EX ad LPAREN e RPAREN | Acetamide <=> | extracellular space | - | - | -
EX_adn_e: Adenosine exchange | Adenosine <=> | extracellular space | - | - | -
EX_akg_e: 2-Oxoglutarate exchange | 2-Oxoglutarate <=> | extracellular space | - | - | -
EX_ala_L_asp__L_e: Ala L asp L exchange | Ala L asp L <=> | extracellular space | - | - | -
EX_ala_L_glu__L_e: Ala L glu L exchange | Ala L glu L <=> | extracellular space | - | - | -
EX_ala_L_thr__L_e | Ala-L-Thr-L <=> | extracellular space | - | - | -
EX_ala__L_e: L-Alanine exchange | L-Alanine <=> | extracellular space | - | - | -
EX_ala_gln_e: Ala-gln exchange | Ala-Gln <=> | extracellular space | - | - | -
EX_ala_his_e: Ala-His exchange | Ala-His <=> | extracellular space | - | - | -
EX_ala_leu_e: Ala-leu exchange | Ala-Leu <=> | extracellular space | - | - | -
EX_alaala_e: D-Alanyl-D-alanine exchange | D-Alanyl-D-alanine <=> | extracellular space | - | - | -
EX_alagly_e: L-alanylglycine exchange | L-alanylglycine <=> | extracellular space | - | - | -
EX_arab__L_e: L-Arabinose exchange | L-Arabinose <=> | extracellular space | - | - | -
EX_arg__L_e: L-Arginine exchange | L-Arginine <=> | extracellular space | - | - | -
EX_asn__L_e: L-Asparagine exchange | L-Asparagine <=> | extracellular space | - | - | -
EX_aso3_e: Arsenite exchange | Arsenite <=> | extracellular space | - | - | -
EX_aso4_e: Arsenate exchange | Arsenate <=> | extracellular space | - | - | -
EX_asp__D_e: D-Aspartate exchange | D-Aspartate <=> | extracellular space | - | - | -
EX_asp__L_e: L-Aspartate exchange | L-Aspartate <=> | extracellular space | - | - | -
EX_btn_e: Biotin exchange | Biotin <=> | extracellular space | - | - | -
EX_but_e: Butyrate (n-C4:0) exchange | Butyrate (n-C4:0) <=> | extracellular space | - | - | -
EX_bz_e: Benzoate exchange | Benzoate <=> | extracellular space | - | - | -
EX_ca2_e: Calcium exchange | Calcium <=> | extracellular space | 3.6.3.8 | - | -
EX_cellb_e: Cellobiose exchange | Cellobiose <=> | extracellular space | - | - | -
EX_cgly_e: Cys-Gly exchange | Cys Gly <=> | extracellular space | - | - | -
EX_ch4s_e: EX ch4s LPAREN e RPAREN | Methanethiol <=> | extracellular space | - | - | -
EX_chol_e: Choline exchange | Choline <=> | extracellular space | - | - | -
EX_cit_e: Citrate exchange | Citrate <=> | extracellular space | - | - | -
EX_cl_e: Chloride exchange | Chloride <=> | extracellular space | - | - | -
EX_cmcbtt_e: Carboxymycobactin T  R8 carbon  final carbon is carboxyl group  exchange | Carboxymycobactin T (R=8 carbon, final carbon is carboxyl group) <=> | extracellular space | - | - | -
EX_co2_e: CO2 exchange | CO2 <=> | extracellular space | - | - | -
EX_co_e: EX co LPAREN e RPAREN | Carbon monoxide <=> | extracellular space | - | - | -
EX_cobalt2_e: Co2+ exchange | Co2+ <=> | extracellular space | - | - | -
EX_cu2_e: Cu2+ exchange | Copper <=> | extracellular space | - | - | -
EX_cys__L_e: L-Cysteine exchange | L-Cysteine <=> | extracellular space | - | - | -
EX_cytd_e: Cytidine exchange | Cytidine <=> | extracellular space | - | - | -
EX_d23hb_e | 2,3-dihydroxybenzoate <=> | extracellular space | - | - | -
EX_dachi_e | Diacetylchitobiose <=> | extracellular space | - | - | -
EX_dad_2_e: Deoxyadenosine exchange | Deoxyadenosine <=> | extracellular space | - | - | -
EX_dcyt_e: Deoxycytidine exchange | Deoxycytidine <=> | extracellular space | - | - | -
EX_dextrin_e: Dextrin exchange | Dextrin <=> | extracellular space | - | - | -
EX_dgsn_e: Deoxyguanosine exchange | Deoxyguanosine <=> | extracellular space | - | - | -
EX_dha_e: Dihydroxyacetone exchange | Dihydroxyacetone <=> | extracellular space | - | - | -
EX_din_e: Deoxyinosine exchange | Deoxyinosine <=> | extracellular space | - | - | -
EX_drib_e: Deoxy D Ribose exchange | Deoxyribose <=> | extracellular space | - | - | -
EX_duri_e: Deoxyuridine exchange | Deoxyuridine <=> | extracellular space | - | - | -
EX_etoh_e: Ethanol exchange | Ethanol <=> | extracellular space | - | - | -
EX_fald_e: Formaldehyde exchange | Formaldehyde <=> | extracellular space | - | - | -
EX_fcmcbtt_e: Iron III  chelated carboxymycobactin T  R8 carbon  final carbon is carboxyl group  exchange | Iron(III) chelated carboxymycobactin T (R=8 carbon, final carbon is carboxyl group) <=> | extracellular space | - | - | -
EX_fe2_e: Fe2+ exchange | Fe2+ <=> | extracellular space | - | - | -
EX_fe3_e: Fe3+ exchange | Iron (Fe3+) <=> | extracellular space | - | - | -
EX_fe3dcit_e: Fe(III)dicitrate exchange | Fe(III)dicitrate <=> | extracellular space | - | - | -
EX_fe3pyovd_kt_e: Ferrypyoverdine  P putida KT2440 specific  exchange | Ferrypyoverdine P putida KT2440 specific <=> | extracellular space | - | - | -
EX_fol_e: EX fol LPAREN e RPAREN | Folate <=> | extracellular space | - | - | -
EX_for_e: Formate exchange | Formate <=> | extracellular space | - | - | -
EX_forglu_e: Exchange of N-Formimidoyl-L-Glutamate | N-Formimidoyl-L-glutamate <=> | extracellular space | - | - | -
EX_fru_e: D-Fructose exchange | D-Fructose <=> | extracellular space | - | - | -
EX_fuc__L_e: L-Fucose exchange | L-Fucose <=> | extracellular space | - | - | -
EX_fum_e: Fumarate exchange | Fumarate <=> | extracellular space | - | - | -
EX_g3pc_e: Sn-Glycero-3-phosphocholine exchange | Sn-Glycero-3-phosphocholine <=> | extracellular space | - | - | -
EX_g3pg_e: Glycerophosphoglycerol exchange | Glycerophosphoglycerol <=> | extracellular space | - | - | -
EX_g3ps_e: Glycerophosphoserine exchange | Glycerophosphoserine <=> | extracellular space | - | - | -
EX_gal_bD_e: Beta D-Galactose exchange | Beta D-Galactose <=> | extracellular space | - | - | -
EX_gal_e: D-Galactose exchange | D-Galactose <=> | extracellular space | - | - | -
EX_galur_e: D-Galacturonate exchange | D-Galacturonate <=> | extracellular space | - | - | -
EX_glc__D_e: D-Glucose exchange | D-Glucose <=> | extracellular space | - | - | -
EX_glcn__D_e: D Gluconate exchange | D Gluconate <=> | extracellular space | - | - | -
EX_glcn_e: D-Gluconate exchange | D-Gluconate <=> | extracellular space | - | - | -
EX_glcur_e: D-Glucuronate exchange | D-Glucuronate <=> | extracellular space | - | - | -
EX_gln__L_e: L-Glutamine exchange | L-Glutamine <=> | extracellular space | - | - | -
EX_glu__L_e: L-Glutamate exchange | L-Glutamate <=> | extracellular space | - | - | -
EX_glucan4_e: Beta-1,3/1,4-glucan (Barley, n=4, Glc beta1->3,4 Glc) exchange | Beta-1,3/1,4-glucan (Barley, n=4, Glc beta1->3,4 Glc) <=> | extracellular space | - | - | -
EX_glucan6_e: Beta-1,3/1,4-glucan (Barley, n=6, Glc beta1->3,4 Glc) exchange | Beta-1,3/1,4-glucan (Barley, n=6, Glc beta1->3,4 Glc) <=> | extracellular space | - | - | -
EX_glutar_e: Glutarate exchange | Glutarate <=> | extracellular space | - | - | -
EX_gly_asn__L_e: Gly asn L exchange | Gly asn L <=> | extracellular space | - | - | -
EX_gly_asp__L_e: Gly asp L exchange | Gly asp L <=> | extracellular space | - | - | -
EX_gly_cys_e: Gly-cys exchange | Gly-Cys <=> | extracellular space | - | - | -
EX_gly_e: Glycine exchange | Glycine <=> | extracellular space | - | - | -
EX_gly_gln_e | Gly-Gln <=> | extracellular space | - | - | -
EX_gly_glu__L_e: Gly glu L exchange | Gly glu L <=> | extracellular space | - | - | -
EX_gly_leu_e | Gly-Leu <=> | extracellular space | - | - | -
EX_gly_met_e: Gly-met exchange | Gly-Met <=> | extracellular space | - | - | -
EX_gly_phe_e: Gly-Phe exchange | Gly-Phe <=> | extracellular space | - | - | -
EX_gly_pro__L_e: Gly pro L exchange | Gly pro L C7H12N2O3 <=> | extracellular space | - | - | -
EX_gly_tyr_e: Gly-tyr exchange | Gly-Tyr <=> | extracellular space | - | - | -
EX_glyb_e: Glycine betaine exchange | Glycine betaine <=> | extracellular space | - | - | -
EX_glyc3p_e: Glycerol 3-phosphate exchange | Glycerol 3-phosphate <=> | extracellular space | - | - | -
EX_glyc_e: Glycerol exchange | Glycerol <=> | extracellular space | - | - | -
EX_glyclt_e: Glycolate exchange | Glycolate <=> | extracellular space | - | - | -
EX_glyglygln_e | Glycine-glycine-glutamine tripeptide <=> | extracellular space | - | - | -
EX_gthrd_e: Reduced glutathione exchange | Reduced glutathione <=> | extracellular space | - | - | -
EX_gua_e: Guanine exchange | Guanine <=> | extracellular space | - | - | -
EX_h2_e: H2 exchange | Hydrogen <=> | extracellular space | - | - | -
EX_h2o2_e: Hydrogen peroxide exchange | Hydrogen peroxide <=> | extracellular space | - | - | -
EX_h2o_e: H2O exchange | H2O <=> | extracellular space | - | - | -
EX_h2s_e: Hydrogen sulfide exchange | Hydrogen sulfide <=> | extracellular space | - | - | -
EX_h_e: H+ exchange | H+ <=> | extracellular space | - | - | -
EX_his__L_e: L-Histidine exchange | L-Histidine <=> | extracellular space | - | - | -
EX_hom__L_e: L-Homoserine exchange | L-Homoserine <=> | extracellular space | - | - | -
EX_hxan_e: Hypoxanthine exchange | Hypoxanthine <=> | extracellular space | - | - | -
EX_idon__L_e: L-Idonate exchange | L-Idonate <=> | extracellular space | - | - | -
EX_ile__L_e: L-Isoleucine exchange | L-Isoleucine <=> | extracellular space | - | - | -
EX_ind3ac_e: EX ind3ac LPAREN e RPAREN | Indole 3 acetate <=> | extracellular space | - | - | -
EX_indole_e: Indole exchange | Indole <=> | extracellular space | - | - | -
EX_inost_e: Myo-Inositol exchange | Myo-Inositol <=> | extracellular space | - | - | -
EX_istfrnA_e | Iron bound extracellular staphyloferrin A <=> | extracellular space | - | - | -
EX_k_e: K+ exchange | Potassium <=> | extracellular space | - | - | -
EX_lcts_e: Lactose exchange | Lactose <=> | extracellular space | - | - | -
EX_leu__L_e: L-Leucine exchange | L-Leucine <=> | extracellular space | - | - | -
EX_lmn2_e: Laminaribiose exchange | Laminaribiose <=> | extracellular space | - | - | -
EX_lys__L_e: L-Lysine exchange | L-Lysine <=> | extracellular space | - | - | -
EX_lysglugly_e | Lysine-glutamine-glycine tripeptide <=> | extracellular space | - | - | -
EX_lyx__L_e: L-Lyxose exchange | L-Lyxose <=> | extracellular space | - | - | -
EX_m_xyl_e: EX m xyl LPAREN e RPAREN | M-Xylene <=> | extracellular space | - | - | -
EX_mal__D_e: D-Malate exchange | D-Malate <=> | extracellular space | - | - | -
EX_mal__L_e: L-Malate exchange | L-Malate <=> | extracellular space | - | - | -
EX_malt_e: Maltose exchange | Maltose <=> | extracellular space | - | - | -
EX_malthp_e: EX malthp LPAREN e RPAREN | Maltoheptaose <=> | extracellular space | - | - | -
EX_manttr_e: Mannotetraose exchange | Mannotetraose <=> | extracellular space | - | - | -
EX_melib_e: Melibiose exchange | Melibiose <=> | extracellular space | - | - | -
EX_meoh_e: Methanol exchange | Methanol <=> | extracellular space | - | - | -
EX_met_L_ala__L_e: Met L ala L exchange | Met L ala L C8H16N2O3S <=> | extracellular space | - | - | -
EX_met__D_e: D-Methionine exchange | D-Methionine <=> | extracellular space | - | - | -
EX_met__L_e: L-Methionine exchange | L-Methionine <=> | extracellular space | - | - | -
EX_metox_e: L Methionine S oxide exchange | L Methionine S oxide <=> | extracellular space | - | - | -
EX_mg2_e: Mg exchange | Magnesium <=> | extracellular space | - | - | -
EX_mn2_e: Mn2+ exchange | Manganese <=> | extracellular space | - | - | -
EX_mobd_e: Molybdate exchange | Molybdate <=> | extracellular space | - | - | -
EX_ncam_e: Nicotinamide exchange | Nicotinamide <=> | extracellular space | - | - | -
EX_nh4_e: Ammonia exchange | Ammonium <=> | extracellular space | - | - | -
EX_nmn_e: NMN exchange | NMN <=> | extracellular space | - | - | -
EX_no2_e: Nitrite exchange | Nitrite <=> | extracellular space | - | - | -
EX_no3_e: Nitrate exchange | Nitrate <=> | extracellular space | - | - | -
EX_no_e: Nitric oxide exchange | Nitric oxide <=> | extracellular space | - | - | -
EX_o2_e: O2 exchange | O2 <=> | extracellular space | - | - | -
EX_oaa_e: Oxaloacetate exchange | Oxaloacetate <=> | extracellular space | 5.3.2.2 | - | -
EX_ocdcea_e: Octadecenoate (n-C18:1) exchange | Octadecenoate (n-C18:1) <=> | extracellular space | - | - | -
EX_orn_e: Ornithine exchange | Ornithine <=> | extracellular space | - | - | -
EX_orot_e: Orotate exchange | Orotate <=> | extracellular space | - | - | -
EX_oxa_e: Oxalate exchange | Oxalate <=> | extracellular space | - | - | -
EX_p_xyl_e: EX p xyl LPAREN e RPAREN | P-methyltoluene <=> | extracellular space | - | - | -
EX_pacald_e: Phenylacetaldehyde exchange | Phenylacetaldehyde <=> | extracellular space | - | - | -
EX_phe__L_e: L-Phenylalanine exchange | L-Phenylalanine <=> | extracellular space | - | - | -
EX_pheme_e: Protoheme exchange | Protoheme <=> | extracellular space | - | - | -
EX_pi_e: Phosphate exchange | Phosphate <=> | extracellular space | - | - | -
EX_ppa_e: Propionate exchange | Propionate (n-C3:0) <=> | extracellular space | - | - | -
EX_pro__L_e: L-Proline exchange | L-Proline <=> | extracellular space | - | - | -
EX_progly_e: L-Prolinylglycine exchange | L-Prolinylglycine <=> | extracellular space | - | - | -
EX_pta_e: Pentanoate exchange | Pentanoate <=> | extracellular space | - | - | -
EX_ptrc_e: Putrescine exchange | Putrescine <=> | extracellular space | - | - | -
EX_pyovd_kt_e: Pyoverdine  P putida specific  exchange | Pyoverdine P putida specific <=> | extracellular space | - | - | -
EX_pyr_e: Pyruvate exchange | Pyruvate <=> | extracellular space | - | - | -
EX_raffin_e: Raffinose exchange | Raffinose <=> | extracellular space | - | - | -
EX_rib__D_e: D-Ribose exchange | D-Ribose <=> | extracellular space | - | - | -
EX_ribflv_e: Riboflavin exchange | Riboflavin C17H20N4O6 <=> | extracellular space | - | - | -
EX_rmn_e: L-Rhamnose exchange | L-Rhamnose <=> | extracellular space | - | - | -
EX_s_e: EX s LPAREN e RPAREN | Sulfur <=> | extracellular space | - | - | -
EX_salchs2_e: Salmochelin-S2 Exchange | Salmochelin-S2 <=> | extracellular space | - | - | -
EX_salchs2fe_e: Salmochelin-S2-Fe-III Exchange | Salmochelin-S2-Fe-III <=> | extracellular space | - | - | -
EX_salchs4_e: Salmochelin S4 exchange | Salmochelin-S4 <=> | extracellular space | - | - | -
EX_salchs4fe_e: Salmochelin S4 Fe III exchange | Salmochelin-S4-Fe-III <=> | extracellular space | - | - | -
EX_sbt__D_e: D-Sorbitol exchange | D-Sorbitol <=> | extracellular space | - | - | -
EX_sel_e: Selenate exchange | Selenate <=> | extracellular space | - | - | -
EX_ser__L_e: L-Serine exchange | L-Serine <=> | extracellular space | - | - | -
EX_serglugly_e | Serine-glutamine-glycine tripeptide <=> | extracellular space | - | - | -
EX_skm_e: Shikimate exchange | Shikimate <=> | extracellular space | - | - | -
EX_slnt_e: Selenite exchange | Selenite <=> | extracellular space | - | - | -
EX_so3_e: Sulfite exchange | Sulfite <=> | extracellular space | - | - | -
EX_so4_e: Sulfate exchange | Sulfate <=> | extracellular space | - | - | -
EX_spmd_e: Spermidine exchange | Spermidine <=> | extracellular space | - | - | -
EX_stfrnA_e | Staphyloferrin A <=> | extracellular space | - | - | -
EX_succ_e: Succinate exchange | Succinate <=> | extracellular space | - | - | -
EX_tartr__D_e: D-tartrate exchange | D-tartrate <=> | extracellular space | - | - | -
EX_taur_e: Taurine exchange | Taurine <=> | extracellular space | - | - | -
EX_thm_e: Thiamin exchange | Thiamin <=> | extracellular space | - | - | -
EX_thr__L_e: L-Threonine exchange | L-Threonine <=> | extracellular space | - | - | -
EX_thym_e: Thymine exchange | Thymine <=> | extracellular space | - | - | -
EX_thymd_e: Thymidine exchange | Thymidine <=> | extracellular space | - | - | -
EX_tnt_e: 2 4 6 Trinitrotoluene exchange | 2 4 6 Trinitrotoluene <=> | extracellular space | - | - | -
EX_tol_e: EX tol LPAREN e RPAREN | Toluene <=> | extracellular space | - | - | -
EX_tre6p_e: Alpha,alpha'-Trehalose 6-phosphate exchange | Alpha,alpha'-Trehalose 6-phosphate <=> | extracellular space | - | - | -
EX_trp__L_e: L-Tryptophan exchange | L-Tryptophan <=> | extracellular space | - | - | -
EX_tsul_e: Thiosulfate exchange | Thiosulfate <=> | extracellular space | - | - | -
EX_tyr__L_e: L-Tyrosine exchange | L-Tyrosine <=> | extracellular space | - | - | -
EX_ura_e: Uracil exchange | Uracil <=> | extracellular space | - | - | -
EX_urea_e: Urea exchange | Urea <=> | extracellular space | - | - | -
EX_uri_e: Uridine exchange | Uridine <=> | extracellular space | - | - | -
EX_val__L_e: L-Valine exchange | L-Valine <=> | extracellular space | - | - | -
EX_xtsn_e: Xanthosine exchange | Xanthosine <=> | extracellular space | - | - | -
EX_xyl3_e: Xylotriose exchange | Xylotriose <=> | extracellular space | - | - | -
EX_xyl__D_e: D-Xylose exchange | D-Xylose <=> | extracellular space | - | - | -
EX_xylan4_e: Xylan (4 backbone units, 1 glcur side chain) exchange | Xylan (4 backbone units, 1 glcur side chain) <=> | extracellular space | - | - | -
EX_xylan8_e: Xylan (8 backbone units, 2 glcur side chain) exchange | Xylan (8 backbone units, 2 glcur side chain) <=> | extracellular space | - | - | -
EX_xylb_e: Xylobiose exchange | Xylobiose <=> | extracellular space | - | - | -
EX_zn2_e: Zinc exchange | Zinc <=> | extracellular space | - | - | -